SRR9220227.asm1 (Gibbons-Lab/2021_microbiome_course_data): Purine metabolism
Organism: an organism or community that the file does not name
11 reactions and 10 genes.
The model file names no subsystems; reactions are grouped by the subsystem or pathway that their identifiers have in BiGG, VMH, KEGG or MetaCyc, so a group may be only a fragment of its pathway.

- DGDP + H+ + Phosphoenolpyruvate => DGTP + Pyruvate in the cytosol. DGTP:pyruvate 2-O-phosphotransferase, cytosol (EC 2.7.1.40), encoded by k141_249_152 or k141_338_99. Rhea 30791, 30792; KEGG R01858; MetaNetX MNXR95613.
- Allantoin [extracellular space] + H+ [extracellular space] => Allantoin [cytosol] + H+ [cytosol]. Allantoin transport in via proton symport, encoded by k141_463_8. MetaNetX MNXR95770.
- ATP + Reduced FMN => DATP + FMN C17H19N4O9P + H2O in the cytosol. ANTDR, encoded by k141_478_46.
- ATP + Deoxyguanosine => ADP + DGMP + H+ in the cytosol. Deoxyguanosine kinase (EC 2.7.1.113, 2.7.1.145, 2.7.1.74), encoded by k141_335_92. Rhea 19201, 19202; KEGG R01967; MetaNetX MNXR97323.
- ATP + GTP + 6 H+ => AMP + PppGpp in the cytosol. GDPDPKE, encoded by k141_335_94.
- H2O + PppGpp => 8 H+ + Phosphate + Guanosine 3',5'-bis(diphosphate) in the cytosol. GDTPR, encoded by k141_274_87.
- H2O + PppGpp => GTP + 7 H+ + Diphosphate in the cytosol. PPGPPDPE, encoded by k141_335_94.
- Guanosine + H2O => Guanine + D-Ribose in the cytosol. Ribosylpyrimidine nucleosidase (EC 3.2.2.1, 3.2.2.8), encoded by k141_280_44 or k141_349_38. Rhea 30771, 30772; KEGG R01677; MetaNetX MNXR100392.
- ATP + IDP <=> ADP + ITP in the cytosol. Nucleoside diphosphate kinase  ATPIDP (EC 2.7.4.6), encoded by k141_274_70. Rhea 30347, 30348; KEGG R00722; MetaNetX MNXR101941.
- Reduced FMN + GTP => DGTP + FMN C17H19N4O9P + H2O in the cytosol. RNTR2_2, encoded by k141_478_46.
- DADP + H+ + Phosphoenolpyruvate => DATP + Pyruvate in the cytosol. DATP:pyruvate O2-phosphotransferase Purine metabolism EC:2.7.1.40, encoded by k141_338_99. Rhea 30727, 30728; KEGG R01138; MetaNetX MNXR97145.